A KEGG organism pathway
Organism: Streptomyces sp. HP-A2021 (Prokaryotes > Bacteria > Actinomycetota > Streptomyces)
Genes are placed on KEGG's reference pathway by orthology. The organism may not use every step.
Only part of this genome's gene assignments is listed here.

## Reaction sequence 1 (genes listed for only part of it)
(1) UDP => dUDP. Reaction R02018.
(2) dUDP <=> dUTP. ATP + dUDP <=> ADP + dUTP (R02331, EC 2.7.4.6). Catalysed by nucleoside-diphosphate kinase: ndk (MQE23_29605).
(3) dUTP => dUMP. dUTP + H2O <=> dUMP + Diphosphate (R02100, EC 3.6.1.23). Catalysed by dUTP diphosphatase: dut (MQE23_12050).
(4) dUMP => dTMP. 5,10-Methylenetetrahydrofolate + dUMP + NADPH + H+ <=> Tetrahydrofolate + dTMP + NADP+ (R06613, EC 2.1.1.148). Catalysed by thymidylate synthase (FAD): thyX (MQE23_12675).
(5) dTMP => dTDP. ATP + dTMP <=> ADP + dTDP (R02094, EC 2.7.4.9). Catalysed by dTMP kinase: tmk (MQE23_19945).
(6) dTDP <=> dTTP. ATP + dTDP <=> ADP + dTTP (R02093, EC 2.7.4.6). Catalysed by nucleoside-diphosphate kinase: ndk.

## Reaction sequence 2 (genes listed for only part of it)
(1) UMP <=> UDP. ATP + UMP <=> ADP + UDP (R00158, EC 2.7.4.22). Catalysed by uridylate kinase: pyrH (MQE23_13120).
(2) UDP <=> UTP. ATP + UDP <=> ADP + UTP (R00156, EC 2.7.4.6). Catalysed by nucleoside-diphosphate kinase: ndk.
(3) UTP => CTP. Reaction R00571 or R00573.
(4) CTP <=> CDP. ATP + CDP <=> ADP + CTP (R00570, EC 2.7.4.6). Catalysed by nucleoside-diphosphate kinase: ndk.

## Further reactions
  L-Glutamine => Carbamoyl phosphate. 2 ATP + L-Glutamine + HCO3- + H2O <=> 2 ADP + Orthophosphate + L-Glutamate + Carbamoyl phosphate (R00575, EC 6.3.5.5). Catalysed by carbamoyl-phosphate synthase large subunit: carB (MQE23_36255); carbamoyl-phosphate synthase small subunit: carA (MQE23_36250).
  Carbamoyl phosphate => N-Carbamoyl-L-aspartate. Carbamoyl phosphate + L-Aspartate <=> Orthophosphate + N-Carbamoyl-L-aspartate (R01397, EC 2.1.3.2). Catalysed by aspartate carbamoyltransferase catalytic subunit: MQE23_36235.
  N-Carbamoyl-L-aspartate <=> (S)-Dihydroorotate. (S)-Dihydroorotate + H2O <=> N-Carbamoyl-L-aspartate (R01993, EC 3.5.2.3). Catalysed by dihydroorotase: MQE23_36240.
  Orotate + 5-Phospho-alpha-D-ribose 1-diphosphate <=> Orotidine 5'-phosphate. Orotidine 5'-phosphate + Diphosphate <=> Orotate + 5-Phospho-alpha-D-ribose 1-diphosphate (R01870, EC 2.4.2.10). Catalysed by orotate phosphoribosyltransferase: pyrE (MQE23_20395).
  Orotidine 5'-phosphate => UMP. Orotidine 5'-phosphate <=> UMP + CO2 (R00965, EC 4.1.1.23). Catalysed by orotidine-5'-phosphate decarboxylase: pyrF (MQE23_36265).
  Uracil => UMP. UMP + Diphosphate <=> Uracil + 5-Phospho-alpha-D-ribose 1-diphosphate (R00966, EC 2.4.2.9). Catalysed by uracil phosphoribosyltransferase: upp (MQE23_23330); pyrimidine operon attenuation protein / uracil phosphoribosyltransferase: pyrR (MQE23_36230).
  dUMP => dUDP. ATP + dUMP <=> ADP + dUDP (R02098, EC 2.7.4.9). Catalysed by dTMP kinase: tmk.
  CMP <=> CDP. ATP + CMP <=> ADP + CDP (R00512, EC 2.7.4.25). Catalysed by CMP/dCMP kinase: cmk (MQE23_34675).
  dCDP <=> dCTP. ATP + dCDP <=> ADP + dCTP (R02326, EC 2.7.4.6). Catalysed by nucleoside-diphosphate kinase: ndk.
  dCMP <=> dCDP. ATP + dCMP <=> ADP + dCDP (R01665, EC 2.7.4.25). Catalysed by CMP/dCMP kinase: cmk.
  2'-Deoxy-5-hydroxymethylcytidine-5'-diphosphate => 2'-Deoxy-5-hydroxymethylcytidine-5'-triphosphate. 2'-Deoxy-5-hydroxymethylcytidine-5'-diphosphate + ATP <=> 2'-Deoxy-5-hydroxymethylcytidine-5'-triphosphate + ADP (R00139, EC 2.7.4.6). Catalysed by nucleoside-diphosphate kinase: ndk.
  dCTP => dUTP. dCTP + H2O <=> dUTP + Ammonia (R02325, EC 3.5.4.13). Catalysed by dCTP deaminase: dcd (MQE23_20640).

Name of this pathway: Pyrimidine metabolism - Streptomyces sp. HP-A2021
KEGG pathway sthp00240
Class: Metabolism > Nucleotide metabolism
